adenine and adenosine salvage I in an organism or community that the file does not name
Subsystem of DP (cumbof/muODE), a genome-scale metabolic model of an organism or community that the file does not name. It holds 11 reactions and 1 gene.

1. Adenosine:phosphate alpha-D-ribosyltransferase (rxn01138_c0), EC 2.4.2.1
   Phosphate + Adenosine ⇌ Ribose 1-phosphate + Adenine  (cytosol)
   Genes: DS996359_1_437

2. Deoxyadenosine:orthophosphate ribosyltransferase (rxn01859_c0), EC 2.4.2.1
   Phosphate + Deoxyadenosine ⇌ Adenine + deoxyribose-1-phosphate  (cytosol)
   Genes: DS996359_1_437

3. Deoxyguanosine:orthophosphate ribosyltransferase (rxn01446_c0), EC 2.4.2.1
   Phosphate + Deoxyguanosine ⇌ Guanine + deoxyribose-1-phosphate  (cytosol)
   Genes: DS996359_1_437

4. guanosine:phosphate alpha-D-ribosyltransferase (rxn01548_c0), EC 2.4.2.1
   Phosphate + Guanosine ⇌ Ribose 1-phosphate + Guanine  (cytosol)
   Genes: DS996359_1_437

5. inosine:phosphate alpha-D-ribosyltransferase (rxn01358_c0), EC 2.4.2.1
   Phosphate + Inosine ⇌ Ribose 1-phosphate + HYXN  (cytosol)
   Genes: DS996359_1_437

6. Deoxyinosine:orthophosphate ribosyltransferase (rxn01985_c0), EC 2.4.2.1
   Phosphate + Deoxyinosine ⇌ HYXN + deoxyribose-1-phosphate  (cytosol)
   Genes: DS996359_1_437

7. deoxyuridine:orthophosphate 2-deoxy-D-ribosyltransferase (rxn01799_c0), EC 2.4.2.1
   Phosphate + Deoxyuridine ⇌ Uracil + deoxyribose-1-phosphate  (cytosol)
   Genes: DS996359_1_437

8. purine-nucleoside:phosphate ribosyltransferase (rxn01684_c0), EC 2.4.2.1
   Phosphate + Nebularine ⇌ Ribose 1-phosphate + Purine  (cytosol)
   Genes: DS996359_1_437

9. N-Ribosylnicotinamide:orthophosphate ribosyltransferase (rxn01646_c0), EC 2.4.2.1
   Phosphate + N-Ribosylnicotinamide → H+ + Ribose 1-phosphate + Nicotinamide  (cytosol)
   Genes: DS996359_1_437

10. Nicotinate D-ribonucleoside:orthophosphate ribosyltransferase (rxn01647_c0), EC 2.4.2.1
   Phosphate + Nicotinate D-ribonucleoside → H+ + Ribose 1-phosphate + Niacin  (cytosol)
   Genes: DS996359_1_437

11. Xanthosine:orthophosphate ribosyltransferase (rxn01649_c0), EC 2.4.2.1
   Phosphate + Xanthosine → Ribose 1-phosphate + XAN  (cytosol)
   Genes: DS996359_1_437